AGORA2 Klebsiella pneumoniae VAKPC254: Drug metabolism
Organism: Klebsiella pneumoniae VAKPC254
13 reactions and 4 genes.
Reactions are grouped by the subsystem they have in other AGORA2 strains.

1. 5-aminosalicylic acid acetylation (AC5ASAc)
   5-Aminosalicylic Acid (Mesalamine) + Acetyl-CoA -> N-Acetyl-5-Aminosalicylic Acid + CoA  (cytoplasm)
   Genes: 1284825.3.1319_48.peg

2. Glycerone Phosphate Phosphohydrolase (Fostamatinib), periplasmatic (ALKP_R788epp)
   O2 [periplasm] + R788 (Fostamatinib) [periplasm] -> CO2 [periplasm] + H+ [cytoplasm] + phosphate [cytoplasm] + R406 [periplasm]

3. Chloramphenicol Microbiota nitroreduction, periplasmatic (CAP_NRepp)
   Chloramphenicol [periplasm] + H+ [cytoplasm] + NADPH [cytoplasm] <-> H2O [cytoplasm] + NADP+ [cytoplasm] + Nitrosochloramphenicol [periplasm]

4. Cytochrome Cbb3 oxidase (Ubiquinol), periplasmatic (CCOuqpp)
   4 H+ [cytoplasm] + 0.5 O2 [cytoplasm] + Ubiquinol-8 [cytoplasm] -> H2O [cytoplasm] + 4 H+ [periplasm] + Ubiquinone-8 [cytoplasm]

5. Clonazepam Microbiota nitroreduction, periplasmatic (CZP_NRepp)
   Clonazepam [periplasm] + 3 H+ [cytoplasm] + 3 NADPH [cytoplasm] <-> 7-Aminoclonazepam [periplasm] + 2 H2O [cytoplasm] + 3 NADP+ [cytoplasm]

6. Cytosine Deaminase (5-Fluorocytosine) (FCSND)
   5-Fluorocytosine + H2O + H+ -> 5-Fluorouracil + Ammonium  (cytoplasm)
   Genes: 1284825.3.1699.peg or 1284825.3.189.peg or 1284825.3.3494.peg

7. H+/K+ Gastric/Non-Gastric P-ATPase And ABC ATPase, periplasmatic (HKtpp), EC 3.6.3.10, 3.6.3.12
   ATP [cytoplasm] + H2O [cytoplasm] + potassium [periplasm] -> ADP [cytoplasm] + H+ [periplasm] + potassium [cytoplasm] + phosphate [cytoplasm]

8. 5-aminosalicylic acid acetylation (ISNZDAc)
   Acetyl-CoA + Isoniazid <-> N-Acetylisoniazid + CoA  (cytoplasm)
   Genes: 1284825.3.1319_48.peg

9. Beta-2-1 fructan degradation, extracellular, periplasmatic (KESTOASEepp)
   2 H2O + Kestose (2 fru, 1 glc inulin-type fructo-oligosaccharide) -> 2 D-Fructose + D-glucose  (periplasm)

10. Beta-2-1 fructan degradation, extracellular, periplasmatic (KESTOPTASEepp)
   4 H2O + Kestopentaose (4 fru, 1 glc inulin-type fructo-oligosaccharide) -> 4 D-Fructose + D-glucose  (periplasm)

11. Beta-2-1 fructan degradation, extracellular, periplasmatic (KESTOTTRASEepp)
   3 H2O + Kestotetraose (3 fru, 1 glc inulin-type fructo-oligosaccharide) -> 3 D-Fructose + D-glucose  (periplasm)

12. Nitrazepam Microbiota nitroreduction, periplasmatic (NZP_NRepp)
   3 H+ [periplasm] + 3 NADPH [cytoplasm] + Nitrazepam, Benzalin, Neozepam [periplasm] <-> 7-Amino Nitrozepam [periplasm] + 2 H2O [periplasm] + 3 NADP+ [cytoplasm]

13. NAD(P) transhydrogenase, periplasmatic (THD2pp), EC 1.6.1.1
   2 H+ [periplasm] + NADH [cytoplasm] + NADP+ [cytoplasm] -> 2 H+ [cytoplasm] + NAD+ [cytoplasm] + NADPH [cytoplasm]

Genes: 1284825.3.1319_48.peg, 1284825.3.1699.peg, 1284825.3.189.peg, 1284825.3.3494.peg